C5-Branched dibasic acid metabolism - Agrobacterium tumefaciens S33
KEGG pathway ata00660
Organism: Agrobacterium tumefaciens S33 (Prokaryotes > Bacteria > Alphaproteobacteria > Agrobacterium)
Projected from a reference pathway through KEGG orthologs, so not all of it need apply to this organism.
Class: Metabolism > Carbohydrate metabolism

Isoleucine biosynthesis, pyruvate => 2-oxobutanoate (module M00535, partly present):
1. Pyruvate => (R)-2-Methylmalate. Reaction R07399. No gene is listed for this step.
2. (R)-2-Methylmalate <=> 2-Methylmaleate. (R)-2-Methylmalate <=> 2-Methylmaleate + H2O (R03896, EC 4.2.1.35). Catalysed by 3-isopropylmalate/(R)-2-methylmalate dehydratase large subunit: AWN88_18420; 3-isopropylmalate/(R)-2-methylmalate dehydratase small subunit: AWN88_18810.
3. 2-Methylmaleate <=> D-erythro-3-Methylmalate. 2-Methylmaleate + H2O <=> D-erythro-3-Methylmalate (R03898, EC 4.2.1.35). Catalysed by 3-isopropylmalate/(R)-2-methylmalate dehydratase large subunit: AWN88_18420; 3-isopropylmalate/(R)-2-methylmalate dehydratase small subunit: AWN88_18810.
4. D-erythro-3-Methylmalate <=> 2-Oxobutanoate. 2-Oxobutanoate + CO2 + NADH + H+ <=> D-erythro-3-Methylmalate + NAD+ (R00994, EC 1.1.1.85). Catalysed by 3-isopropylmalate dehydrogenase: AWN88_18815.

Further reactions:
* Pyruvate => Parapyruvate. Parapyruvate <=> 2 Pyruvate (R00008, EC 4.1.3.17). Catalysed by 4-hydroxy-4-methyl-2-oxoglutarate aldolase: AWN88_09385.
* Pyruvate => (S)-2-Acetolactate. (S)-2-Acetolactate + CO2 <=> 2 Pyruvate (R00226, EC 2.2.1.6). Catalysed by acetolactate synthase I/II/III large subunit: AWN88_15215, AWN88_15610; acetolactate synthase I/III small subunit: AWN88_15210.
* Itaconate <=> Itaconyl-CoA. ATP + Itaconate + CoA <=> ADP + Orthophosphate + Itaconyl-CoA (R02404, EC 6.2.1.5). Catalysed by succinyl-CoA synthetase alpha subunit: AWN88_18065; succinyl-CoA synthetase beta subunit: sucC (AWN88_18070).
